Exchange/demand reaction in Escherichia coli P0299483 3
Subsystem of AGORA2 Escherichia coli P0299483 3, a genome-scale metabolic model of Escherichia coli P0299483 3, version 2.01. It holds 578 reactions and 105 genes.

- ATP + H2O -> ADP + H+ + phosphate in the cytosol. Demand for ATP, Cytosolic, no gene assigned.
- -> DNA replication in the cytosol. DNA replication, encoded by unknown genes and ECP02994833_RS06710 and ECP02994833_RS06915 and ECP02994833_RS02505 and ECP02994833_RS11190 and ECP02994833_RS03675 and ECP02994833_RS21140 and unknown genes and ECP02994833_RS03670 and ECP02994833_RS15735 and ECP02994833_RS10085 and ECP02994833_RS06880 and ECP02994833_RS18985 and unknown genes and (ECP02994833_RS10400 or ECP02994833_RS22175 or ECP02994833_RS02070) and ECP02994833_RS03090 and ECP02994833_RS03685 and ECP02994833_RS16520 and ECP02994833_RS19725.
- -> Protein biosynthesis in the cytosol. Protein biosynthesis, encoded by ECP02994833_RS21960 and ECP02994833_RS04390 and ECP02994833_RS23140 and ECP02994833_RS23055 and ECP02994833_RS05555 and ECP02994833_RS01370 and ECP02994833_RS04385 and ECP02994833_RS00645 and ECP02994833_RS0123260 and ECP02994833_RS0123585 and ECP02994833_RS06065 and ECP02994833_RS23110 and unknown gene and ECP02994833_RS18975 and ECP02994833_RS23075 and ECP02994833_RS09605 and ECP02994833_RS23050 and ECP02994833_RS21210 and ECP02994833_RS17470 and ECP02994833_RS23125 and ECP02994833_RS23115 and (ECP02994833_RS23155 or ECP02994833_RS20675) and ECP02994833_RS23145 and ECP02994833_RS23065 and ECP02994833_RS09175 and ECP02994833_RS23070 and ECP02994833_RS10155 and ECP02994833_RS23060 and ECP02994833_RS14180 and ECP02994833_RS23090 and ECP02994833_RS03665 and ECP02994833_RS04010 and ECP02994833_RS23180 and ECP02994833_RS05550 and ECP02994833_RS23165 and ECP02994833_RS05880 and ECP02994833_RS13790 and ECP02994833_RS23135 and ECP02994833_RS05520 and ECP02994833_RS09160 and ECP02994833_RS06170 and ECP02994833_RS06715 and ECP02994833_RS08685 and ECP02994833_RS13785 and ECP02994833_RS23170 and ECP02994833_RS13780 and unknown gene and ECP02994833_RS19450 and ECP02994833_RS12935 and ECP02994833_RS16570 and (ECP02994833_RS20670 or ECP02994833_RS02500) and ECP02994833_RS23080 and (ECP02994833_RS07675 or ECP02994833_RS01740) and ECP02994833_RS23095 and ECP02994833_RS12985 and ECP02994833_RS06070 and ECP02994833_RS05310 and ECP02994833_RS11725 and unknown gene and ECP02994833_RS17285 and ECP02994833_RS13800 and ECP02994833_RS23105 and (ECP02994833_RS22780 or ECP02994833_RS05560) and ECP02994833_RS23120 and ECP02994833_RS01380 and ECP02994833_RS05515 and ECP02994833_RS13795 and ECP02994833_RS23160 and ECP02994833_RS21120 and ECP02994833_RS23085 and ECP02994833_RS23210 and ECP02994833_RS01375 and ECP02994833_RS05875 and ECP02994833_RS23130 and ECP02994833_RS04015 and ECP02994833_RS23100 and unknown gene.
- -> RNA transcription in the cytosol. RNA transcription, encoded by ECP02994833_RS09340 and ECP02994833_RS06760 and ECP02994833_RS23175 and ECP02994833_RS05570 and ECP02994833_RS06705 and ECP02994833_RS05565 and unknown gene and ECP02994833_RS22910 and unknown gene and ECP02994833_RS09170 and ECP02994833_RS03660 and ECP02994833_RS06150 and unknown gene.
Boundary reactions, cytosol, leaves the system: 4-Hydroxy-benzyl alcohol; 5-deoxyribose; 5-Methylthio-D-ribose; S-Adenosyl-4-methylthio-2-oxobutanoate; glycolaldehyde; Hydroquinone; Sodium; Biotin; 5-Deoxyadenosine; glycine betaine; KDO(2)-lipid IV(A) with laurate; [ThiS protein].
Boundary reactions, cytosol, both ways: 4,5-dihydroxy-2,3-pentanedione; Produced biomass; Peptidoglycan polymer (n-1 subunits); 5,6-Dimethylbenzimidazole; Sulfur; Thiocarboxy-[ThiS protein].
Boundary reactions, extracellular space, both ways: 1,5-Diaminopentane; 1-hydroxy S-ibuprofen; 1-hydroxy S-ibuprofen-glucuronide; 1-OH-midazolam-glucuronide; 1-OH-midazolam; 2-Dehydro-3-deoxy-D-gluconate; 2-Demethylmenaquinone 8; 2-hydroxy-atorvastatin-acid / ortho-hydroxy-atorvastatin acid; 2-hydroxy-atorvastatin-acyl-glucuronide; 2-hydroxy-atorvastatin-lactone / ortho-hydroxy-atorvastatin lactone; 2-hydroxy-atorvastatin-lactone-glucuronide; 2-hydroxy-S-ibuprofen; 2-hydroxy S-ibuprofen-glucuronide; 2-Oxobutanoate; 2-Hydroxycarbamazepine; 2-Hydroxy Carbamazepine Glucuronide; 2-Hydroxymetronidazole; 2-Hydroxymetronidazole Glucuronide; (3,4-dihydroxyphenyl)acetate; L-dopa; 3-hydroxy S-ibuprofen; 3-hydroxy S-ibuprofen-glucuronide; 3-Hydroxyphenylacetate; 3-methoxy-acetaminophen; 3-Hydroxycarbamazepine; 3-Hydroxy Carbamazepine Glucuronide; 3-Hydroxydesloratadine; 3-Hydroxydesloratadine Glucuronide; 3-Hydroxy N-Desethylamiodarone (3-Hydroxy_MDEA) (M8); 3-Hydroxy N-Desethylamiodarone Glucuronide (3-Hydroxy_MDEA_Glc) (M15); 3-Hydroxymorphinan; 3-Hydroxymorphinan O-Glucuronide; 4-Aminobutanoate; 4-Aminobenzoate; 4-Dehydroxytempol; 4-Dehydroxytempol 1-O-Glucuronide; 4-OH-midazolam-glucuronide; 4-Hydroxydiclofenac; 4-Hydroxydiclofenac Glucuronide; 4-Hydroxybenzyl Ketoprofen; 4-Hydroxybenzyl Ketoprofen Glucuronide; 4-Hydroxy Levamisole (M1); 4-Hydroxy Levamisole Glucuronide; 4-Hydroxymethamphetamine; 4-Hydroxymethamphetamine Glucuronide; 4-Hydroxypropanolol; 4-Hydroxypropranolol Glucuronide; 4-Hydroxytriazolam; 4-Hydroxy Triazolam Glucuronide; 4-Hydroxyvoriconazole; 4-Hydroxyvoriconazole Glucuronide; 4-OH-midazolam; 5-Aminosalicylic Acid (Mesalamine); 5-Fluorouracil; 5-Methyltetrahydrofolate; 5-Hydroxy-Sulfapyridine; 5-Hydroxy-Sulfapyridine-O-Glucuronide; 5-hydroxy-fluvastatin; 5-hydroxy-fluvastatin-glucuronide; 6-beta-OH-gliclazide; 6-beta-OH-gliclazide-glucuronide; 6-hydroxy-fluvastatin; 6-hydroxy-fluvastatin-glucuronide; 7-Aminoclonazepam; 7-beta-OH-gliclazide; 7-beta-OH-gliclazide-glucuronide; 7-Dehydrochenodeoxycholate; 3alpha,12alpha-Dihydroxy-7-oxo-5beta-cholanate; 7-hydroxy-Efavirenz; 7-hydroxy-Efavirenz Glucuronide; 8,14-Dihydroxyefavirenz; 8,14-Dihydroxyefavirenz Glucuronide; 8-hydroxy-Efavirenz; 8-hydroxy-Efavirenz Glucuronide; chenodeoxycholate; L-cysteate(1-); N-Hydroxylated Phenacetin; N-Hydroxylated Phenacetin Glucuronide; R-6-Hydroxywarfarin; R-6-Hydroxywarfarin Glucuronate; R-7-Hydroxywarfarin; R-7-Hydroxy Warfarin Glucuronate; R-8-Hydroxywarfarin; R-8-Hydroxywarfarin Glucuronate; S-4-Hydroxywarfarin; S-4-Hydroxywarfarin Glucuronate; S-6-Hydroxywarfarin; S-6-Hydroxywarfarin Glucuronate; Acetate; N-Acetyl-5-Aminosalicylic Acid; Acetyl 4-Aminobenzoylglycine; Acetyl 4-Aminobenzoylglycine Glucuronide; Acetaldehyde; N-acetyl-D-glucosamine; N-Acetylisoniazid; acetaminophen/ paracetamol; Acetaminophen Glucuronide; Acetaminophen glucuronide; Adenosine; Adenosylcobalamin; 2-Oxoglutarate; D-alanine; L-alanine; L-alanyl-L-aspartate; L-alanyl-L-glutamine; L-alanyl-L-glutamate; L-alanylglycine; L-alanyl-L-histidine; L-alanyl-L-leucine; L-alanyl-L-threonine; Allantoin; 4-Hydroxyalprazolam; 4-Hydroxyalprazolam Glucuronide; Alpha-Hydroxyalprazolam; Alpha-Hydroxyalprazolam Glucuronide; Desmethylalfentanil (AM14); Desmethylalfentanil Glucuronide (AM14 Glucuronide); AM1c (cyclosporine); AM1c-glucuronide (cyclosporine); N-(4-Hydroxyphenyl)Propanamide (AM5); N-(4-Hydroxyphenyl)Propanamide Glucuronide (AM5 Glucuronide); Desmethylnoralfentanil (AM6); Desmethylnoralfentanil Glucuronide (AM6 Glucuronide); Amiodarone; Carboxylamiodarone (M12); Carboxylamiodarone Glucuronide (M19); Amiodarone Glucuronide (M16); 4-Aminobenzoylglycine; 4-Aminobenzoylglycine Glucuronide; Oxidation Product Of M3 M6; Amantadine M6 Glucuronide; 7-Amino Nitrozepam; L-arabinose; Arbutin; L-arginine; L-asparagine; arsenite; arsenate; L-aspartate; atorvastatin-acid; atorvastatin-acyl-glucuronide / G2; atorvastatin-ether-glucuronide -G1; atorvastatin-lactone; atorvastatin-lactone-ether-glucuronide / G3; (R)-3-hydroxybutyrate; (Bis-(P-Hydroxyphenyl)-Pyridyl-2-Methane; Bis-(P-Hydroxy-Phenyl)-Pyridyl-2-Methane Glucuronide; BILR 355; BILR M10; BILR M12.
Boundary reactions, extracellular space, both ways: BILR M14; BILR M15; BILR M16; BILR M7; Bosentan; Bosentan Glucuronide; Biotin; butanesulfonate; benzoate; Benzoic Acid Glucuronide; Benzamide; calcium(2+); S-carboxy ibuprofen; S-carboxy ibuprofen glucuronide; Cob(I)alamin; Cob(II)alamin; Carbamazepine; Carbamazepine Glucuronide; Cadmium; CD6168; CD6168 Glucuronide; cellobiose; L-cysteinylglycine; Chloramphenicol; Chloramphenicol 3-Glucuronide; Choline; Cholate; Citrate; Chloride; Celecoxib; Carboxycelecoxib; Carboxycelecoxib Glucuronide; Celecoxib Glucuronide; Clopidogrel Carboxylic Acid; Clopidogrel Acyl-Beta-D-Glucuronide; Carbon dioxide; Co2+; L-Carnitine; cerivastatin-M1; cerivastatin-M23; cytosine; crotonobetaine; Cu2+; cerivastatin-M1-glucuronide; cerivastatin-M23-glucuronide; Cyanate; Cytidine; Clonazepam; Deaminated Amiodarone (M5); Deaminated Amiodarone Glucuronide (M14); 2-deoxyadenosine; Diclofenac; Diclofenac Acyl Glucuronide; Deoxycytidine; Di-N-Desethylamiodarone (DDEA); Di-N-Desethylamiodarone Glucuronide Conjugate (DDEA_Glc); Desmethylastemizole; Desmethylastemozole Glucuronide; Gemcitabine; 2,2-Difluorodeoxyuridine; Deoxyguanosine; 5,6-Dihydro-5-fluorouracil; 2,3-dihydroxicinnamic acid; 3-(2,3-Dihydroxyphenyl)propanoate; Digoxin; Digoxin 16-Glucuronide; Deoxyinosine; Deleobuvir; Deleobuvir Glucuronide; Dimethylamine; Dimethyl sulfide; Dimethyl sulfoxide; 5-O-Desmethyl Donepezil; 6-O-Desmethyldonepezil; Donepezil Metabolite M11; Donepezil Metabolite M12; Donepezil Metabolite M13; Donepezil Metabolite M14; Donepezil Metabolite M9; Etravarine Dihydroxylated (M4, M5, M6); Etravarine Dihydroxylated Glucuronide; Dihydroxyvoriconazole; Dihydroxyvoriconazole Glucuronide; Dopamine; 2-deoxy-D-ribose; Deoxyuridine; Dextrorphan; Dextrorphan O-Glucuronide; Efavirenz; Efavirenz Glucuronide; Eltrombopag; Eltrombopag Glucuronide (M2); Eltrombopag M3 (Glucuronide Conjugate); Eltrombopag M4 (Glucuronide Conjugate); Estradiol c; 17beta-estradiol 3-glucosiduronic acid; Estriol c; 16-Glucuronide-estriol; Estrone cytosol; estrone 3-glucosiduronic acid; Ethanolamine; ethanesulfonate; Ethanol; Ezetimibe; Ezetimibe Glucuronide; formaldehyde; 5-Fluorocytosine; Fe2+; Fe3+; Ferrichrome; Folate; Formate; D-Fructose; D-Fructuronate; L-Fucose 1-phosphate; Fumarate; fluvastatin; fluvstatin-glucuronide; des-isopropyl-dihydro-fluvastatin-tetranor; des-isopropyl-dihydro-fluvastatin-tetranor-glucuronide; D-Glucose 6-phosphate; D-Galactose; D-Galactarate; D-Galactonate; galactitol; D-Galacturonate; D-Glucosamine; gamma-butyrobetaine; glucuronide-conjugate of 3-methoxy-acetaminophen; D-glucose; D-gluconate; D-glucarate(2-); D-glucuronate; L-glutamine; Galantamine; Galantamine Glucuronide; L-glutamate; Glycine; Glycyl-L-asparagine; Glycyl-L-aspartate; glycine betaine; Glycerol; Glycerol 3-phosphate; glycolate; Gly-Cys; Glycyl-L-glutamine; Glycyl-L-glutamate; Glycylleucine; Glycyl-L-methionine; Glycylphenylalanine.
Boundary reactions, extracellular space, both ways: Glycylproline; Glycyl-L-tyrosine; Gemfibrozil; Gemfibrozil 1-O-Beta-Glucuronide; Gemfibrozil M1 (4-Ring Hydroxylated Metabolite); Gemfibrozil M2 (Benzyl Alcohol Metabolite); Gemfibrozil M3 (Benzoic Acid Metabolite); M3 Glucuronide; M2 Glucuronide; M1 Glucuronide; Guanosine; glucuronide-thiomethyl-acetaminophen conjugate; proton; Hydrogen; Water; Hexadecanoate (n-C16:0); hexanesulfonate; Hg2+; L-histidine; Hesperetin; Hesperetin 3,7-Diglucuronide; Hesperetin 3-O-Glucuronide (Aglycone Of Hesperidin); Hesperetin 3-O-Sulfate; Hesperetin 3-O-Glucuronide 7-Sulfate; Hesperetin 7-O-Glucuronide (Aglycone Of Hesperidin); Hesperetin 7-O-Sulfate; Hesperetin 7-O-Glucuronide 3-Sulfate; Hypoxanthine; ibuprofen-S; ibuprofen acyl glucuronide; L-Idonate; L-isoleucine; Indomethacin; Indomethacin Glucuronide; indole-3-acetate; Indole; Inosine; Indinavir; Indanyl Glucuronide M1; Isethionic acid; Isoniazid; Isosorbide 5-Mononitrate; Isosorbide 5-Mononitrate 2-Beta-D-Glucuronide; potassium; Ketoprofen (2-(3-Benzoylphenyl)Propionic Acid); Ketoprofen Glucuronide; D-lactate; L-lactate; Lactulose; Lactose; L-leucine; Losartan-E3174/ losartan-M6; Losartan; Losartan-N1-glucuronide; Losartan-M4 (glucuronide derivative); Losartan-N2-glucuronide / Losartan-M7; L-lysine; L-malate; Maltose; Maltohexaose; maltotriose; D-Mannose; D-Mannose 6-phosphate; mannotriose (beta-1,4); Midazolam; Midazolam Glucuronide; Midazolam-Glucuronide; Melibiose; methanol; D-Methionine; L-methionine; L-methionyl-L-alanine; L-methionine-R-sulfoxide; L-Methionine Sulfoxide; magnesium; Misonidazole; Misonidazole Glucuronide; Mn2+; D-Mannitol; 3-(n-Morpholino)Propanesulfonic Acid; Menaquinone 7; Menaquinone 8; Morphine; Morphine 3-Glucuronide; Morphine 6-Glucuronide; methanesulfonate; Metronidazole; Metronidazole Beta-D-Glucuronide; Sodium; Nicotinate; Nicotinamide; Nitrosochloramphenicol; Ammonium; NMN; Nitrite; Nitrate; Nisoldipine (M5); Nisoldipine (M5) Glucuronide; Norverapamil; Norverapamil Glucuronide; Nitrazepam, Benzalin, Neozepam; O2; octadecanoate (n-C18:0); O-Desmethylepigalantamine; O-Desmethylepigalantamine Glucuronide; O-Desmethylgalantamine; O-Desmethylgalantamine Glucuronide; Etravarine Monohydroxylated (M1, M2, M3); Etravarine Monohydroxylated Glucuronide (M7); P-Hydroxyphenobarbital; Phenobarbital O-Glucuronide; Ornithine; phenylacetate; Lead; p-Cresol; L-phenylalanine; Protoheme; p-hydroxyphenylpropionic acid; 3-(3-Hydroxyphenyl)Propionate Glucuronide; Phenacetin Glucuronide; hydrogenphosphate; Pimelate; (R)-Pantothenate; Propionate; Diphosphate; Phenylpropanoate; L-proline; Probenecid; Probenecid Acyl Beta-D-Glucuronide; Prontosil; Prontosil Glucuronide; Propranolol; Propranolol Glucuronide; Paroxetine Mi; Paroxetine Mii; Paroxetine Mii Glucuronide; Paroxetine Mi Glucuronide; Putrescine; pitavastatin; pitavastatin-glucuronide; pravastatin; pravastatin glucuronide; Pyridoxamine; Pyridoxal; Pyridoxine; Ubiquinone-8; R406; Lactam N-Glucuronide Of R406; R529; Glucuronide R529.
Boundary reactions, extracellular space, both ways: R788 (Fostamatinib); Regorafenib; regorafenib-N-ß-glucuronide; Repaglinide; Repaglinide Acyl-Beta-D-Glucuronide; D-ribose; Riboflavin; L-Rhamnose; SKF 104557 (N-Despropyl Ropinirole); SKF 104557 Carbamyl Glucuronide; SKF 96990; SKF 96990 Glucuronide; Hydroxy Ropinirole; SKF 89124 Glucuronide; rosuvastatin; rosuvastatin-glucuronide; Salicin; Sb-611855 (Intermediate Of M3); Sb_Y (Intermediate Of M4); D-glucitol; SCH 488128; SCH 57871; SCH 57871 Glucuronide; selenate; selenite; D-serine; L-serine; Nw 1689 (N-Dealkylated Safinamide); Nw 1689 Acyl Glucuronide; Sulfathiazole; Sulfathiazole Glucuronide; Siroheme; simvastatin-acyl-glucuronide; 2-Sulfamoylacetylphenol; 2-Sulfamoylacetylphenol Glucuronide; simvastatin dihydroxy acid form; SN-38; SN38 glucuronide; sulfate; Spermidine; Sulfinpyrazone; Sulfinpyrazone Glucuronide; Sulfinpyrazone Sulfone; Sulfinpyrazone Sulfone Glucuronide; Sitagliptin; Sitagliptin M3 (Ether Glucuronide Conjugate Of A Hydroxylated Derivative); Sitagliptin M4 (N-Carbomyl Glucuronide Conjugate); Succinate; Sucrose; sulfoacetate; D-Tagaturonate; N-(2-Methyl-3-Chlorophenyl)-Anthranilic Acid; Taurine; Troglitazone; Troglitazone Glucuronide; 5,6,7,8-Tetrahydrofolate; Thiamin; L-threonine; thiomethyl-sulphoxide-conjugate-acetaminophen; Thymidine; Tolfenamic Acid; Tolfenamic Acid 1A; Tolfenamic Acid 1B; Tolfenamic Acid 1X; Tolfenamic Acid 2; Tolfenamic Acid 2A; Tolfenamic Acid 3; Tolfenamic Acid 4; N-(2-Hydroxymethyl-3-Chlorophenyl)-Anthranilic Acid; N-(2-Hydroxymethyl-3-Chloro-4-Hydroxyphenyl)-Anthranilic Acid; N-(2-Formyl-3-Chlorophenyl) Anthranilic Acid; N-(2-Methyl-3- Chloro-4-Hydroxyphenyl)-Anthranilic Acid; Tolfenamic Acid M4A; N-(2-Methyl-3-Chloro-5-Hydroxyphenyl)-Anthranilic Acid; Tolfenamic Acid M5A; Tolfenamic Acid M5B; N-(2-Carboxy-3-Chlorophenyl)-Anthranilic Acid; N-(2-Methyl-3-Chloro-4-Metoxyphenyl)-Anthranilic Acid; Telmisartan; Telmisartan Glucuronide; trimethylamine; thiomethyl-conjugate-acetaminophen; Trimethylamine N-oxide; Tolcapone; Tolcapone N-Acetyl Amino Metabolite; Tolcapone N-Acetyl Amino Glucuronide; Tolcapone Amine Derivative; Tolcapone Amine Glucuronide; Tolcapone 3-Beta-D-Glucuronide; Tempol 1-O-Glucuronide And 4-O-Glucoside; Tempol 4-O-Glucoside; Tempol 4-O-Glucuronide; Tempol Hydroxylamine; Trehalose; L-tryptophan; thiomethyl-sulphoxide-acetaminophen-glucuronide; thiosulfate(2-); tetradecanoate (n-C14:0); L-tyrosine; uracil; Uridine; L-valine; Xanthine; xanthosine; aldehydo-D-xylose; Zinc.

Genes: ECP02994833_RS06710, ECP02994833_RS06915, ECP02994833_RS02505, ECP02994833_RS11190, ECP02994833_RS03675, ECP02994833_RS21140, ECP02994833_RS03670, ECP02994833_RS15735, ECP02994833_RS10085, ECP02994833_RS06880, ECP02994833_RS18985, ECP02994833_RS10400, ECP02994833_RS22175, ECP02994833_RS02070, ECP02994833_RS03090, ECP02994833_RS03685, ECP02994833_RS16520, ECP02994833_RS19725, ECP02994833_RS21960, ECP02994833_RS04390, ECP02994833_RS23140, ECP02994833_RS23055, ECP02994833_RS05555, ECP02994833_RS01370, ECP02994833_RS04385, ECP02994833_RS00645, ECP02994833_RS0123260, ECP02994833_RS0123585, ECP02994833_RS06065, ECP02994833_RS23110, ECP02994833_RS18975, ECP02994833_RS23075, ECP02994833_RS09605, ECP02994833_RS23050, ECP02994833_RS21210, ECP02994833_RS17470, ECP02994833_RS23125, ECP02994833_RS23115, ECP02994833_RS23155, ECP02994833_RS20675, ECP02994833_RS23145, ECP02994833_RS23065, ECP02994833_RS09175, ECP02994833_RS23070, ECP02994833_RS10155, ECP02994833_RS23060, ECP02994833_RS14180, ECP02994833_RS23090, ECP02994833_RS03665, ECP02994833_RS04010, ECP02994833_RS23180, ECP02994833_RS05550, ECP02994833_RS23165, ECP02994833_RS05880, ECP02994833_RS13790, ECP02994833_RS23135, ECP02994833_RS05520, ECP02994833_RS09160, ECP02994833_RS06170, ECP02994833_RS06715, ECP02994833_RS08685, ECP02994833_RS13785, ECP02994833_RS23170, ECP02994833_RS13780, ECP02994833_RS19450, ECP02994833_RS12935, ECP02994833_RS16570, ECP02994833_RS20670, ECP02994833_RS02500, ECP02994833_RS23080, ECP02994833_RS07675, ECP02994833_RS01740, ECP02994833_RS23095, ECP02994833_RS12985, ECP02994833_RS06070, ECP02994833_RS05310, ECP02994833_RS11725, ECP02994833_RS17285, ECP02994833_RS13800, ECP02994833_RS23105, ECP02994833_RS22780, ECP02994833_RS05560, ECP02994833_RS23120, ECP02994833_RS01380, ECP02994833_RS05515, ECP02994833_RS13795, ECP02994833_RS23160, ECP02994833_RS21120, ECP02994833_RS23085, ECP02994833_RS23210, ECP02994833_RS01375, ECP02994833_RS05875, ECP02994833_RS23130, ECP02994833_RS04015, ECP02994833_RS23100, ECP02994833_RS09340, ECP02994833_RS06760, ECP02994833_RS23175, ECP02994833_RS05570, ECP02994833_RS06705, ECP02994833_RS05565, ECP02994833_RS22910, ECP02994833_RS09170, ECP02994833_RS03660, ECP02994833_RS06150